Valine, leucine, and isoleucine metabolism in Helicobacter pylori 2017
Subsystem of AGORA2 Helicobacter pylori 2017, a genome-scale metabolic model of Helicobacter pylori 2017, version 2.01. It holds 15 reactions and 8 genes.
Reactions are grouped by the subsystem they have in other AGORA2 strains.

1. (S)-2-Aceto-2-hydroxybutanoate isomerase, EC 1.1.1.86, 5.4.99.3
   (S)-2-Aceto-2-hydroxybutanoate ⇌ (R)-3-Hydroxy-3-methyl-2-oxopentanoate  (cytoplasm)
   Genes: HP2017_RS01665 or WP_001207762.1 or WP_001207762.1 or HP2017_RS01665

2. (R)-2,3-Dihydroxy-3-methylpentanoate:NADP+ oxidoreductase, EC 1.1.1.86
   (R)-2,3-Dihydroxy-3-methylpentanoate + NADP+ ⇌ (R)-3-Hydroxy-3-methyl-2-oxopentanoate + H+ + NADPH  (cytoplasm)
   Genes: HP2017_RS01665 or WP_001207762.1 or HP2017_RS01665 or WP_001207762.1

3. acetolactate synthase, EC 2.2.1.6
   H+ + 2 Pyruvate → (S)-2-Acetolactate + CO2  (cytoplasm)
   Genes: WP_001232609.1

4. (S)-2-Acetolactate isomerase, EC 5.4.99.3, 1.1.1.86
   (S)-2-Acetolactate ⇌ 2-Oxo-3-hydroxyisovalerate  (cytoplasm)
   Genes: 985081.3.349.peg

5. ketol-acid reductoisomerase (2,3-dihydroxy-3-methylbutanoate), EC 1.1.1.86
   (R)-2,3-Dihydroxy-3-methylbutanoate + NADP+ ⇌ 2-Oxo-3-hydroxyisovalerate + H+ + NADPH  (cytoplasm)
   Genes: 985081.3.349.peg

6. ketol-acid reductoisomerase (2,3-dihydroxy-3-methylbutanoate), EC 1.1.1.86
   (R)-2,3-Dihydroxy-3-methylbutanoate + NADP+ ⇌ (S)-2-Acetolactate + H+ + NADPH  (cytoplasm)
   Genes: 985081.3.349.peg

7. pyruvatethiamin diphosphate acetaldehydetransferase, EC 2.2.1.6
   H+ + Pyruvate + Thiamine diphosphate → CO2 + Hydroxy ethyl Thiamin diphosphate  (cytoplasm)
   Genes: WP_001232609.1

8. Isoleucine Transaminase, EC 2.6.1.42
   2-Oxoglutarate + L-isoleucine ⇌ 3-methyl-2-oxopentanoate + L-glutamate  (cytoplasm)
   Genes: 985081.3.1450_18.peg

9. 2-oxoisovalerate dehydrogenase (acylating; 3-methyl-2-oxopentanoate), EC 1.2.1.25
   3-methyl-2-oxopentanoate + CoA + NAD+ → 2-methylbutanoyl-CoA(4-) + CO2 + NADH  (cytoplasm)

10. Leucine Transaminase, EC 2.6.1.42, 2.6.1.6, 2.6.1.67
   2-Oxoglutarate + L-leucine ⇌ 4-methyl-2-oxopentanoate + L-glutamate  (cytoplasm)
   Genes: 985081.3.1450_18.peg

11. 2-oxoisovalerate dehydrogenase (acylating; 4-methyl-2-oxopentaoate), EC 1.2.1.25
   4-methyl-2-oxopentanoate + CoA + NAD+ ⇌ CO2 + Isovaleryl-CoA + NADH  (cytoplasm)

12. Valine Transaminase, EC 2.6.1.42, 2.6.1.6
   2-Oxoglutarate + L-valine ⇌ 3-methyl-2-oxobutanoate + L-glutamate  (cytoplasm)
   Genes: 985081.3.1450_18.peg

13. ketol-acid reductoisomerase (2-Acetolactate), EC 1.1.1.86
   (S)-2-Aceto-2-hydroxybutanoate + H+ + NADPH ⇌ (R)-2,3-Dihydroxy-3-methylpentanoate + NADP+  (cytoplasm)
   Genes: 985081.3.349.peg

14. 2-Methylacetyl-CoA thiolase, EC 2.3.1.16
   2-methylacetoacetyl-CoA(4-) + CoA → Acetyl-CoA + Propanoyl-CoA  (cytoplasm)
   Genes: HP2017_RS03310

15. 3-oxoacid CoA-transferase (Succinyl-CoA: acetoacetate), EC 2.8.3.5
   Acetoacetate + Succinyl-CoA ⇌ Acetoacetyl-CoA + Succinate  (cytoplasm)
   Genes: HP2017_RS03300 or HP2017_RS03305

Genes: HP2017_RS01665, WP_001207762.1, WP_001232609.1, 985081.3.349.peg, 985081.3.1450_18.peg, HP2017_RS03310, HP2017_RS03300, HP2017_RS03305